Starch and sucrose metabolism in Lactococcus lactis subsp. lactis Il1403
Subsystem of AGORA 1.03 Lactococcus lactis subsp. lactis Il1403, a genome-scale metabolic model of Lactococcus lactis subsp. lactis Il1403. It holds 18 reactions and 14 genes.

reaction | equation | compartment | EC | gene rule | PMID
AMALT1: Amylomaltase (maltotriose) | Maltose + maltotriose -> D-glucose + Maltotetraose | cytosol | 2.4.1.25 | g.613.peg.2163 or g.613.peg.2372 | -
G1PPT: D Glucose 1 phosphate D glucose 1 phosphate 6 phosphotransferase | 2 D-Glucose 1-phosphate + H+ <-> Alpha-D-Glucose 1,6-bisphosphate + D-glucose | cytosol | - | g.613.peg.378 | -
MADGBG: beta-glucosidase (methyl-alpha-D-glucoside) | H2O + alpha-Methyl-D-glucoside <-> D-glucose + methanol | cytosol | - | g.613.peg.384 or g.613.peg.63 | -
MBDGBG: beta-glucosidase | H2O + beta-Methylglucoside <-> D-glucose + methanol | cytosol | - | g.613.peg.63 or g.613.peg.384 | -
MLTP4: Maltose phosphorylase | Maltose + phosphate <-> beta D-Glucose 1-phosphate + D-glucose | cytosol | - | g.613.peg.24 and unknown gene | -
TREGLUDR2: alpha,alpha-Trehalose:orthophosphate beta-D-glucosyltransferase | phosphate + Trehalose <-> beta D-Glucose 1-phosphate + D-glucose | cytosol | - | unknown gene and g.613.peg.24 | -
AMALT2: Amylomaltase (maltotetraose) | Maltose + Maltotetraose -> D-glucose + maltopentaose | cytosol | 2.4.1.25 | g.613.peg.2163 or g.613.peg.2372 | -
AMALT3: Amylomaltase (maltopentaose) | Maltose + maltopentaose -> D-glucose + Maltohexaose | cytosol | 2.4.1.25 | g.613.peg.2372 or g.613.peg.2163 | -
AMALT4: Amylomaltase (maltohexaose) | Maltose + Maltohexaose -> D-glucose + maltoheptaose | cytosol | 2.4.1.25 | g.613.peg.2163 or g.613.peg.2372 | -
BGLA: 1,4-beta-D-Glucan glucohydrolase | cellobiose + H2O -> 2 D-glucose | cytosol | 3.2.1.21, 3.2.1.74 | g.613.peg.384 or g.613.peg.63 | -
BGLAr: 1,4-beta-D-Glucan glucohydrolase, reversible | cellobiose + H2O <-> 2 beta D-glucose | cytosol | - | g.613.peg.63 or g.613.peg.384 | -
GLCS1: glycogen synthase (ADPGlc) | ADP alpha-D-glucoside(2-) -> ADP + Glycogen + H+ | cytosol | 2.4.1.21 | g.613.peg.2334 | -
GLCP: glycogen phosphorylase | Glycogen + phosphate -> D-Glucose 1-phosphate | cytosol | - | g.613.peg.2035 | -
G16BPSi: 3 phospho D glyceroyl phosphate alpha D glucose 1 phosphate 6 phosphotransferase | 3-Phospho-D-glyceroyl phosphate + D-Glucose 1-phosphate -> 3-Phospho-D-glycerate + Alpha-D-Glucose 1,6-bisphosphate | cytosol | - | g.613.peg.407 | -
TRE6PPGT: trehalose 6-phosphate:phosphate b-D-glucosyltransferase | phosphate + alpha,alpha-Trehalose 6-phosphate <-> D-Glucose 1-phosphate + D-Glucose 6-phosphate | cytosol | - | g.613.peg.1818 | -
MALT: Alpha-Glucosidase | H2O + Maltose -> 2 D-glucose | cytosol | 3.2.1.20 | g.613.peg.336 or g.613.peg.2131 or g.613.peg.555 | -
MALT6PH: maltose-6-phosphate hydrolase | H2O + Maltose 6-phosphate -> D-Glucose 6-phosphate + D-glucose | cytosol | - | - | -
MALTATr: maltose O-acetyltransferase | Acetyl-CoA + Maltose <-> Acetyl-maltose + CoA | cytosol | 2.3.1.79 | g.613.peg.742 | -